Methionine metabolism in Chlamydomonas reinhardtii
Subsystem of iCre1355_hetero (FarukEfe/McMasterU-iGEM-2025-Modelling), a genome-scale metabolic model of Chlamydomonas reinhardtii. It holds 28 reactions and 25 genes.

reaction | equation | compartment | EC | gene rule | PMID
adenosylhomocysteinase | S-Adenosyl-L-homocysteine + H2O <=> Adenosine + L-Homocysteine | cytosol | - | Cre03.g204250.t1.2 | -
adenosylhomocysteinase, mitochondria | S-Adenosyl-L-homocysteine + H2O <=> Adenosine + L-Homocysteine | mitochondria | 3.3.1.1 | Cre03.g204250.t1.2 | -
5-methyltetrahydropteroyltriglutamate---homocysteine S-methyltransferase | 5-Methyltetrahydropteroyltri-L-glutamate + L-Homocysteine + H+ => Tetrahydropteroyltri-L-glutamate + L-Methionine | mitochondria | 2.1.1.14 | Cre03.g180750.t1.2 | -
methionine adenosyltransferase, mitochondria | ATP + L-Methionine + H2O => Phosphate + Diphosphate + S-Adenosyl-L-methionine + H+ | mitochondria | 2.5.1.6 | Cre06.g250200.t1.2 | -
O-acetyl-L-homoserine acetate-lyase | O-Acetyl-L-homoserine + Thiosulfate + Reduced thioredoxin => L-Homocysteine + HSO3- + Oxidized thioredoxin + Acetate + H+ | chloroplast | 2.5.1.49 | Cre03.g144627.t1.1 and (Cre10.g446100.t1.2 or Cre05.g243050.t1.2 or Cre01.g066552.t1.1) | -
O-acetyl-L-homoserine:hydrogen sulfide S-(3-amino-3-carboxypropyl)transferase | O-Acetyl-L-homoserine + Hydrogen sulfide => L-Homocysteine + Acetate | chloroplast | 2.5.1.49 | Cre03.g144627.t1.1 | -
O-Acetyl-L-homoserine succinate-lyase | O-Acetyl-L-homoserine + L-Cysteine => L-Cystathionine + Acetate + H+ | chloroplast | 2.5.1.48 | Cre03.g144627.t1.1 | -
cystathionine beta-lyase | L-Cystathionine + H2O => L-Homocysteine + Ammonium + Pyruvate | chloroplast | 4.4.1.8 | Cre16.g669550.t1.2 | -
cystathione synthase | O-Phospho-L-homoserine + L-Cysteine => L-Cystathionine + Phosphate | chloroplast | 4.2.1.22 | Cre03.g144627.t1.1 | -
DNA (cytosine-5-)-methyltransferase | S-Adenosyl-L-methionine + DNA cytosine => S-Adenosyl-L-homocysteine + DNA 5-methylcytosine + H+ | nucleus | 2.1.1.37 | Cre10.g461750.t1.1 or Cre12.g484600.t1.2 | -
S-adenosylmethioninamine:putrescine 3-aminopropyltransferase, mitochondria | S-Adenosylmethioninamine + Putrescine => 5-Methylthioadenosine + Spermidine + H+ | mitochondria | 2.5.1.16 | Cre12.g558450.t1.2 | -
S-Methyl-5-thio-D-ribulose-1-phosphate hydro-lyase | 5-Methylthio-5-deoxy-D-ribulose 1-phosphate <=> 2,3-diketo-5-methylthio-1-phosphopentane + H2O | cytosol | - | - | -
acireductone synthase | 2,3-diketo-5-methylthio-1-phosphopentane => 2-Hydroxy-3-keto-5-methylthiopentenyl-1-phosphate + H+ | cytosol | 3.1.3.77, 5.3.2.5 | Cre01.g016528.t1.1 | -
acireductone synthase, phosphate forming | 2-Hydroxy-3-keto-5-methylthiopentenyl-1-phosphate + H2O => 1,2-Dihydroxy-5-(methylthio)pent-1-en-3-one + Phosphate | cytosol | - | Cre01.g016528.t1.1 | -
acireductone dioxygenase | 1,2-Dihydroxy-5-(methylthio)pent-1-en-3-one + O2 => 2-Keto-4-methylthiobutyric acid + Formate + H+ | cytosol | 1.13.11.54 | Cre12.g542850.t1.2 | -
methionine-oxoglutarate transaminase | 2-Keto-4-methylthiobutyric acid + L-Glutamate => L-Methionine + 2-Oxoglutarate | cytosol | - | - | -
methionine adenosyltransferase | ATP + L-Methionine + H2O => Phosphate + Diphosphate + S-Adenosyl-L-methionine | cytosol | - | Cre06.g250200.t1.2 | -
1-aminocyclopropane-1-carboxylate synthase | S-Adenosyl-L-methionine => 1-Aminocyclopropane-1-carboxylate + 5-Methylthioadenosine + H+ | cytosol | 4.4.1.14 | Cre06.g306400.t1.2 | -
S-methyl-5'-thioadenosine phosphorylase | 5-Methylthioadenosine + Phosphate => Adenine + 5-Methylthio-5-deoxy-D-ribose 1-phosphate | cytosol | - | Cre08.g363300.t1.2 | -
S-methyl-5-thioribose-1-phosphate isomerase | 5-Methylthio-5-deoxy-D-ribose 1-phosphate => 5-Methylthio-5-deoxy-D-ribulose 1-phosphate | cytosol | - | Cre16.g687518.t1.1 or Cre16.g673550.t1.1 | -
methylthioadenosine nucleosidase - adenosylhomocysteine nucleosidase | 5-Methylthioadenosine + H2O => Adenine + 5-Methylthio-D-ribose | cytosol | 3.2.2.16, 3.2.2.9 | Cre03.g162550.t1.1 | -
S-methyl-5-thioribose kinase | ATP + 5-Methylthio-D-ribose => ADP + 5-Methylthio-5-deoxy-D-ribose 1-phosphate + H+ | cytosol | - | Cre16.g673550.t1.1 | -
S-adenosyl-L-methionine carboxy-lyase | S-Adenosyl-L-methionine + H+ => S-Adenosylmethioninamine + CO2 | cytosol | - | Cre03.g205900.t1.2 | -
S-adenosylmethioninamine:putrescine 3-aminopropyltransferase | S-Adenosylmethioninamine + Putrescine => 5-Methylthioadenosine + Spermidine + H+ | cytosol | - | Cre12.g558450.t1.2 | -
methionine---tRNA ligase | ATP + L-Methionine + tRNA(Met) => AMP + Diphosphate + L-Methionyl-tRNA (Met) + H+ | cytosol | - | Cre12.g487100.t1.2 or Cre02.g087950.t1.2 | -
methionyl-tRNA formyltransferase | L-Methionyl-tRNA (Met) + 10-Formyltetrahydrofolate => 5,6,7,8-Tetrahydrofolate + N-Formylmethionyl-tRNA + H+ | cytosol | - | Cre12.g560550.t1.1 or Cre09.g392729.t1.1 | -
Methionine-tRNA aminoacylhydrolase | L-Methionyl-tRNA (Met) + H2O => L-Methionine + tRNA(Met) | cytosol | - | Cre17.g747297.t1.1 or Cre02.g076600.t1.2 | -
acireductone dioxygenase, CO forming | 1,2-Dihydroxy-5-(methylthio)pent-1-en-3-one + O2 => 3-(Methylthio)propionic acid + Formate + Carbon monoxide + H+ | cytosol | - | Cre12.g542850.t1.2 | -

Genes: Cre03.g204250.t1.2, Cre12.g542850.t1.2, Cre06.g306400.t1.2, Cre01.g016528.t1.1, Cre03.g144627.t1.1, Cre10.g446100.t1.2, Cre05.g243050.t1.2, Cre01.g066552.t1.1, Cre16.g669550.t1.2, Cre10.g461750.t1.1, Cre12.g484600.t1.2, Cre08.g363300.t1.2, Cre16.g673550.t1.1, Cre16.g687518.t1.1, Cre06.g250200.t1.2, Cre12.g560550.t1.1, Cre09.g392729.t1.1, Cre12.g487100.t1.2, Cre02.g087950.t1.2, Cre03.g180750.t1.2, Cre17.g747297.t1.1, Cre02.g076600.t1.2, Cre03.g205900.t1.2, Cre12.g558450.t1.2, Cre03.g162550.t1.1